dipyrromethane cofactor biosynthesis in an organism or community that the file does not name
Subsystem of bin_169 (David-Lee86/min-com-choc), a genome-scale metabolic model of an organism or community that the file does not name. It holds 4 reactions.

1. RXN-21523
   a [hydroxymethylbilane synthase] ES2 intermediate + porphobilinogen => a [hydroxymethylbilane synthase] ES3 intermediate + ammonium  (cytosol)

2. RXN-21524
   a [hydroxymethylbilane synthase] ES3 intermediate + porphobilinogen => a [hydroxymethylbilane synthase] ES4 intermediate + ammonium  (cytosol)

3. RXN-21525
   a [hydroxymethylbilane synthase] ES4 intermediate + H2O => preuroporphyrinogen + a holo-[hydroxymethylbilane synthase]  (cytosol)

4. RXN-21522
   an apo-[hydroxymethylbilane synthase]-L-cysteine + preuroporphyrinogen => a [hydroxymethylbilane synthase] ES2 intermediate + H2O  (cytosol)